One subsystem of Path2Models BMID000000140402, a genome-scale metabolic model of Clostridium sticklandii (strain ATCC 12662 / DSM 519 / JCM 1433 / NCIB 10654): 1 reaction and 1 gene.
The model assigns no subsystems; reactions are grouped by the KEGG pathway of their KEGG reaction, so a group may be only a fragment of its pathway. Arrows are two-way because the pipeline did not curate directions.

1. Chloroacetic acid halidohydrolase, EC 3.8.1.10, 3.8.1.2, 3.8.1.3, 3.8.1.9
   H(+) + glycolate + Cl(-) ⇌ chloroacetate + H2O  (intracellular)
   Genes: MetaCyc_GJE9_2097_MONOMER

Subsystem: Chlorocyclohexane and chlorobenzene degradation